Path2Models BMID000000141371: Pyrimidine metabolism
Organism: Nitrosococcus watsoni (strain C-113)
52 reactions and 62 genes.
The model assigns no subsystems; reactions are grouped by the KEGG pathway of their KEGG reaction, so a group may be only a fragment of its pathway. Arrows are two-way because the pipeline did not curate directions.

- UDP + ADP ⇌ ATP + UMP(2-) in the intracellular. ATP:UMP phosphotransferase (EC 2.7.4.14, 2.7.4.22, 2.7.4.25, 2.7.4.4), encoded by Nwat_2300 or Nwat_0179 or MetaCyc_GHXU_181_MONOMER or MetaCyc_GHXU_2347_MONOMER.
- uracil + 5-phosphoribosyl diphosphate ⇌ diphosphate(3-) + UMP(2-) in the intracellular. UMP:diphosphate phospho-alpha-D-ribosyltransferase (EC 2.4.2.9), encoded by Nwat_2737 or MetaCyc_GHXU_2786_MONOMER.
- orotate + 5-phosphoribosyl diphosphate ⇌ diphosphate(3-) + orotidine 5'-phosphate(3-) in the intracellular. Orotidine-5'-phosphate:diphosphate phospho-alpha-D-ribosyl-transferase (EC 2.4.2.10), encoded by Nwat_3054 or MetaCyc_GHXU_3104_MONOMER.
- H(+) + orotidine 5'-phosphate(3-) ⇌ CO(2) + UMP(2-) in the intracellular. orotidine-5'-phosphate carboxy-lyase (UMP-forming) (EC 4.1.1.23), encoded by Nwat_2199 or MetaCyc_GHXU_2246_MONOMER.
- H2O + UMP(2-) ⇌ uridine + phosphate in the intracellular. Uridine 5'-monophosphate phosphohydrolase (EC 3.1.3.1, 3.1.3.2, 3.1.3.25, 3.1.3.31, 3.1.3.5, 3.1.4.16), encoded by Nwat_1302 or Nwat_2322.
- H(+) + ADP + UMP(2-) ⇌ uridine + ATP in the intracellular. ATP:uridine 5'-phosphotransferase (EC 2.7.1.48), no gene assigned.
- H(+) + H2O + cytidine ⇌ NH4(+) + uridine in the intracellular. Cytidine aminohydrolase (EC 3.5.4.5), no gene assigned.
- H(+) + H2O + CTP(3-) ⇌ UTP (3-) + NH4(+) in the intracellular. CTP aminohydrolase (EC 3.5.4.13), encoded by Nwat_1842.
- 2 H(+) + CTP(3-) + ADP + phosphate ⇌ UTP (3-) + NH4(+) + ATP in the intracellular. UTP:ammonia ligase (ADP-forming) (EC 6.3.4.2), encoded by Nwat_2257.
- H(+) + H2O + cytosine ⇌ NH4(+) + uracil in the intracellular. Cytosine aminohydrolase (EC 3.5.4.1), encoded by Nwat_2475.
- H(+) + H2O + dCTP(3-) ⇌ NH4(+) + dUTP(3-) in the intracellular. dCTP aminohydrolase (EC 3.5.4.13, 3.5.4.14), encoded by Nwat_1842 or MetaCyc_GHXU_1879_MONOMER.
- H2O + dUTP(3-) ⇌ H(+) + diphosphate(3-) + dUMP in the intracellular. dUTP nucleotidohydrolase (EC 3.6.1.19, 3.6.1.23), encoded by Nwat_3049 or Nwat_0690 or MetaCyc_GHXU_3099_MONOMER.
- dUDP + ADP ⇌ dUMP + ATP in the intracellular. ATP:dUMP phosphotransferase (EC 2.7.4.14, 2.7.4.22, 2.7.4.25, 2.7.4.4, 2.7.4.9, 2.7.4.-), encoded by Nwat_1455.
- (6R)-5,10-methylenetetrahydrofolate + dUMP ⇌ dTMP + dihydrofolate(2-) in the intracellular. 5,10-Methylenetetrahydrofolate:dUMP C-methyltransferase (EC 2.1.1.45), encoded by Nwat_0332 or MetaCyc_GHXU_338_MONOMER.
- dTDP + ADP ⇌ dTMP + ATP in the intracellular. ATP:dTMP phosphotransferase (EC 2.7.4.12, 2.7.4.9), encoded by Nwat_1455 or MetaCyc_GHXU_1486_MONOMER.
- H2O + dTMP ⇌ thymidine + phosphate in the intracellular. Thymidylate 5'-phosphohydrolase (EC 3.1.3.35, 3.1.3.5), encoded by Nwat_1302 or Nwat_2322.
- H(+) + dTMP + ADP ⇌ ATP + thymidine in the intracellular. ATP:thymidine 5'-phosphotransferase (EC 2.7.1.21), no gene assigned.
- thymidine + phosphate ⇌ thymine + 2-deoxy-alpha-D-ribose 1-phosphate(2-) in the intracellular. thymidine:phosphate deoxy-alpha-D-ribosyltransferase (EC 2.4.2.2, 2.4.2.4), no gene assigned.
- H(+) + H2O + 5-methylcytosine ⇌ NH4(+) + thymine in the intracellular. 5-Methylcytosine aminohydrolase (EC 3.5.4.1), encoded by Nwat_2475.
- diphosphate(3-) + A 3'-phosphopolynucleotide ⇌ UTP (3-) + A 3'-phosphopolynucleotide in the intracellular. UTP:RNA uridylyltransferase (EC 2.7.7.48, 2.7.7.52, 2.7.7.6), encoded by Nwat_1097 or Nwat_2133 or Nwat_2164 or Nwat_2165 or Nwat_2176 or Nwat_2177.
- UDP + A 3'-phosphopolynucleotide ⇌ A 3'-phosphopolynucleotide + phosphate in the intracellular. polyribonucleotide:phosphate uridylyltransferase (EC 2.7.7.8), encoded by Nwat_0972.
- A 3'-phosphopolynucleotide + CTP(3-) ⇌ diphosphate(3-) + A 3'-phosphopolynucleotide in the intracellular. CTP:RNA cytidylyltransferase (DNA-directed) (EC 2.7.7.48, 2.7.7.6), encoded by Nwat_1097 or Nwat_2133 or Nwat_2164 or Nwat_2165 or Nwat_2176 or Nwat_2177.
- CDP + A 3'-phosphopolynucleotide ⇌ A 3'-phosphopolynucleotide + phosphate in the intracellular. polyribonucleotide:phosphate cytidylyltransferase (EC 2.7.7.8), encoded by Nwat_0972.
- diphosphate(3-) + DNA ⇌ dCTP(3-) + DNA in the intracellular. Deoxycytidine triphosphate:DNA deoxynucleotidyltransferase (DNA-directed) (EC 2.7.7.7), encoded by Nwat_0002 or Nwat_0274 or Nwat_0389 or Nwat_0453 or Nwat_0525 or Nwat_0587 or Nwat_1454 or Nwat_2261.
- H(+) + ATP + dCDP ⇌ dCTP(3-) + ADP in the intracellular. ATP:dCDP phosphotransferase (EC 2.7.4.6), encoded by Nwat_0766 or MetaCyc_GHXU_781_MONOMER.
- diphosphate(3-) + DNA ⇌ dTTP(3-) + DNA in the intracellular. deoxythymidine triphosphate:DNA deoxynucleotidyltransferase (DNA-directed) (EC 2.7.7.7), encoded by Nwat_0002 or Nwat_0274 or Nwat_0389 or Nwat_0453 or Nwat_0525 or Nwat_0587 or Nwat_1454 or Nwat_2261.
- H(+) + dTDP + ATP ⇌ dTTP(3-) + ADP in the intracellular. ATP:dTDP phosphotransferase (EC 2.7.4.6), encoded by Nwat_0766 or MetaCyc_GHXU_781_MONOMER.
- H(+) + diphosphate(3-) + UMP(2-) ⇌ UTP (3-) + H2O in the intracellular. Uridine triphosphate pyrophosphohydrolase (EC 3.1.3.31, 3.1.4.1, 3.6.1.19, 3.6.1.23, 3.6.1.8, 3.6.1.9), encoded by Nwat_0690.
- H(+) + UDP + ATP ⇌ UTP (3-) + ADP in the intracellular. ATP:UDP phosphotransferase (EC 2.7.4.6), encoded by Nwat_0766 or MetaCyc_GHXU_781_MONOMER.
- 2 H(+) + CTP(3-) + ADP + L-glutamate + phosphate ⇌ UTP (3-) + H2O + ATP + L-glutamine zwitterion in the intracellular. UTP:L-glutamine amido-ligase (ADP-forming) (EC 6.3.4.2), encoded by Nwat_2257 or MetaCyc_GHXU_2304_MONOMER.
- H2O + 2 ATP + L-glutamine zwitterion + bicarbonate ⇌ 2 H(+) + carbamoyl phosphate(2-) + 2 ADP + L-glutamate + phosphate in the intracellular. hydrogen-carbonate:L-glutamine amido-ligase (ADP-forming, carbamate-phosphorylating) (EC 6.3.5.5), encoded by Nwat_0546 or Nwat_0547 or MetaCyc_GHXU_556_MONOMER or MetaCyc_GHXU_557_MONOMER.
- H(+) + N-carbamoyl-L-aspartate(2-) + phosphate ⇌ carbamoyl phosphate(2-) + L-aspartate(1-) in the intracellular. carbamoyl-phosphate:L-aspartate carbamoyltransferase (EC 2.1.3.2), encoded by Nwat_2331 or Nwat_2738 or MetaCyc_GHXU_2378_MONOMER or MetaCyc_GHXU_2787_MONOMER.
- H(+) + H(+) + UDP + phosphate ⇌ UTP (3-) + H2O in the intracellular. UTP phosphohydrolase (EC 3.1.3.31, 3.1.3.8, 3.6.1.15, 3.6.1.28, 3.6.1.3, 3.6.1.39, 3.6.1.5, 3.6.1.6, 3.6.1.9, 3.6.3.44, 3.6.4.1, 3.6.4.12, 3.6.4.13, 3.6.4.2, 3.6.4.8, 3.6.4.9), no gene assigned.
- H(+) + ATP + dUDP ⇌ dUTP(3-) + ADP in the intracellular. ATP:dUDP phosphotransferase (EC 2.7.4.6), encoded by Nwat_0766.
- uridine + phosphate ⇌ uracil + alpha-D-ribose 1-phosphate(2-) in the intracellular. Uridine:phosphate alpha-D-ribosyltransferase (EC 2.4.2.2, 2.4.2.3), no gene assigned.
- H(+) + uridine + GTP ⇌ H(+) + GDP(2-) + UMP(2-) in the intracellular. GTP:uridine 5'-phosphotransferase (EC 2.7.1.48), no gene assigned.
- H(+) + cytidine + GTP ⇌ H(+) + GDP(2-) + CMP in the intracellular. GTP:cytidine 5'-phosphotransferase (EC 2.7.1.-, 2.7.1.48), no gene assigned.
- orotate + succinate(2-) ⇌ (S)-dihydroorotate + fumarate(2-) in the intracellular. (S)-dihydroorotate:fumarate oxidoreductase (EC 1.3.98.1), encoded by Nwat_0266 or MetaCyc_GHXU_272_MONOMER.
- H2O + (S)-dihydroorotate ⇌ H(+) + N-carbamoyl-L-aspartate(2-) in the intracellular. (S)-dihydroorotate amidohydrolase (EC 3.5.2.3), encoded by Nwat_0613 or Nwat_2739 or MetaCyc_GHXU_2788_MONOMER or MetaCyc_GHXU_625_MONOMER.
- orotate + a quinol ⇌ a quinone + (S)-dihydroorotate in the intracellular. (S)-dihydroorotate:quinone oxidoreductase (EC 1.3.5.2), encoded by Nwat_0266.
- H(+) + NADH(2-) + orotate ⇌ (S)-dihydroorotate + NAD(+) in the intracellular. (S)-dihydroorotate:NAD+ oxidoreductase (EC 1.3.1.14, 1.3.3.2, 1.3.99.11), encoded by Nwat_0266 or MetaCyc_GHXU_272_MONOMER or MetaCyc_GHXU_2789_MONOMER.
- H2O + CMP ⇌ cytidine + phosphate in the intracellular. Cytidine-5'-monophosphate phosphohydrolase (EC 3.1.3.1, 3.1.3.2, 3.1.3.5), encoded by Nwat_1302 or Nwat_2322.
- H(+) + CMP + ADP ⇌ ATP + cytidine in the intracellular. ATP:cytidine 5'-phosphotransferase (EC 2.7.1.-, 2.7.1.48, 2.7.1.76), no gene assigned.
- thioredoxin + UDP ⇌ thioredoxin disulfide + H2O + dUDP in the intracellular. 2'-Deoxyuridine 5'-diphosphate:oxidized-thioredoxin 2'-oxidoreductase (EC 1.17.4.1), encoded by Nwat_0605 or Nwat_0606 or MetaCyc_GHXU_617_MONOMER or MetaCyc_GHXU_618_MONOMER.
- H(+) + thioredoxin disulfide + NADPH ⇌ thioredoxin + NADP(+) in the intracellular. NADPH:oxidized-thioredoxin oxidoreductase (EC 1.6.4.5, 1.8.1.9), encoded by Nwat_2758 or MetaCyc_GHXU_2807_MONOMER.
- thioredoxin + CDP ⇌ thioredoxin disulfide + H2O + dCDP in the intracellular. 2'-Deoxycytidine diphosphate:oxidized-thioredoxin 2'-oxidoreductase (EC 1.17.4.1), encoded by Nwat_0605 or Nwat_0606.
- dCDP + ADP ⇌ dCMP(2-) + ATP in the intracellular. ATP:dCMP phosphotransferase (EC 2.7.4.14, 2.7.4.25, 2.7.4.-), encoded by Nwat_0179 or MetaCyc_GHXU_181_MONOMER.
- H2O + dCMP(2-) ⇌ 2'-deoxycytidine + phosphate in the intracellular. 2'-Deoxycytidine 5'-monophosphate phosphohydrolase (EC 3.1.3.-, 3.1.3.5), encoded by Nwat_1302 or Nwat_2322.
- H2O + dCDP ⇌ H(+) + dCMP(2-) + phosphate in the intracellular. dCDP nucleotidohydrolase (EC 3.6.1.12, 3.6.1.15, 3.6.1.19, 3.6.1.6, 3.6.1.9), encoded by Nwat_0179.
- H(+) + CDP + ATP ⇌ CTP(3-) + ADP in the intracellular. ATP:CDP phosphotransferase (EC 2.7.4.3, 2.7.4.6), encoded by Nwat_0766 or MetaCyc_GHXU_781_MONOMER.
- H2O + CTP(3-) ⇌ H(+) + CDP + phosphate in the intracellular. CTP phosphohydrolase (EC 3.1.3.2, 3.1.3.8, 3.1.4.16, 3.1.4.37, 3.6.1.15, 3.6.1.28, 3.6.1.3, 3.6.1.5, 3.6.1.6, 3.6.1.9, 3.6.3.44, 3.6.4.1, 3.6.4.12, 3.6.4.13, 3.6.4.2, 3.6.4.8, 3.6.4.9), no gene assigned.
- CDP + ADP ⇌ ATP + CMP in the intracellular. ATP:CMP phosphotransferase (EC 2.7.4.14, 2.7.4.25, 2.7.4.3), encoded by Nwat_0179 or MetaCyc_GHXU_181_MONOMER.

Genes: Nwat_0605, Nwat_0606, MetaCyc_GHXU_617_MONOMER, MetaCyc_GHXU_618_MONOMER, Nwat_2300, Nwat_0179, MetaCyc_GHXU_181_MONOMER, MetaCyc_GHXU_2347_MONOMER, Nwat_0546, Nwat_0547, MetaCyc_GHXU_556_MONOMER, MetaCyc_GHXU_557_MONOMER, Nwat_2331, Nwat_2738, MetaCyc_GHXU_2378_MONOMER, MetaCyc_GHXU_2787_MONOMER, Nwat_0613, Nwat_2739, MetaCyc_GHXU_2788_MONOMER, MetaCyc_GHXU_625_MONOMER, Nwat_0266, MetaCyc_GHXU_272_MONOMER, Nwat_3054, MetaCyc_GHXU_3104_MONOMER, Nwat_0972, Nwat_1097, Nwat_2133, Nwat_2164, Nwat_2165, Nwat_2176, Nwat_2177, Nwat_0766, MetaCyc_GHXU_781_MONOMER, Nwat_1842, Nwat_2257, MetaCyc_GHXU_2304_MONOMER, Nwat_2737, MetaCyc_GHXU_2786_MONOMER, Nwat_1302, Nwat_2322, Nwat_2475, Nwat_2758, MetaCyc_GHXU_2807_MONOMER, MetaCyc_GHXU_1879_MONOMER, Nwat_0002, Nwat_0274, Nwat_0389, Nwat_0453, Nwat_0525, Nwat_0587, Nwat_1454, Nwat_2261, Nwat_3049, Nwat_0690, MetaCyc_GHXU_3099_MONOMER, Nwat_1455, Nwat_0332, MetaCyc_GHXU_338_MONOMER, MetaCyc_GHXU_1486_MONOMER, Nwat_2199, MetaCyc_GHXU_2246_MONOMER, MetaCyc_GHXU_2789_MONOMER